One subsystem of Path2Models BMID000000142217, a genome-scale metabolic model of Bifidobacterium animalis subsp. animalis (strain ATCC 25527 / DSM 20104 / JCM 1190 / R101-8): 7 reactions and 7 genes.
The model assigns no subsystems; reactions are grouped by the KEGG pathway of their KEGG reaction, so a group may be only a fragment of its pathway. Arrows are two-way because the pipeline did not curate directions.

reaction | equation | compartment | EC | gene rule | PMID
D-Ribulose-5-phosphate 3-epimerase | D-xylulose 5-phosphate(2-) <-> D-ribulose 5-phosphate(2-) | intracellular | 5.1.3.1 | BANAN_03915 | -
L-Arabinose aldose-ketose-isomerase | L-arabinopyranose <-> L-Ribulose | intracellular | 5.3.1.4 | BANAN_00355 | -
L-ribulose-5-phosphate 4-epimerase | D-xylulose 5-phosphate(2-) <-> L-ribulose 5-phosphate(2-) | intracellular | 5.1.3.4 | BANAN_00350 | -
ATP:D-xylulose 5-phosphotransferase | H(+) + D-xylulose 5-phosphate(2-) + ADP <-> ATP + D-Xylulose | intracellular | 2.7.1.17 | BANAN_02650 | -
D-xylose aldose-ketose-isomerase | D-xylose <-> D-Xylulose | intracellular | 5.3.1.5 | BANAN_02600 | -
UTP:alpha-D-glucose-1-phosphate uridylyltransferase | H(+) + diphosphate(3-) + UDP-D-glucose(2-) <-> H(+) + UTP (3-) + alpha-D-glucose 1-phosphate(2-) | intracellular | 2.7.7.9 | BANAN_04000 | -
UDP-glucose:NAD+ 6-oxidoreductase | H2O + UDP-D-glucose(2-) + 2 NAD(+) <-> 3 H(+) + 2 NADH(2-) + UDP-alpha-D-glucuronate(3-) | intracellular | 1.1.1.22 | BANAN_06760 | -

Genes: BANAN_03915, BANAN_00355, BANAN_00350, BANAN_02650, BANAN_02600, BANAN_04000, BANAN_06760

Subsystem: Pentose and glucuronate interconversions